filtered-Reactions.tbl (DriesClose/Validation-PaRMMoSaHN): L-lysine biosynthesis I
Organism: an organism or community that the file does not name
7 reactions and 11 genes.

reaction | equation | compartment | EC | gene rule | PMID
rxn01643_c0: L-Aspartate-4-semialdehyde:NADP+ oxidoreductase (phosphorylating) | Phosphate + NADP + L-Aspartate4-semialdehyde <-> H+ + NADPH + 4-Phospho-L-aspartate | cytosol | 1.2.1.11 | EGBHEG_00225 or EGBHEG_25425 | -
rxn01644_c0: L-Aspartate-4-semialdehyde hydro-lyase (adding pyruvate and cyclizing) | Pyruvate + L-Aspartate4-semialdehyde -> H2O + H+ + (2S,4S)-4-Hydroxy-2,3,4,5-tetrahydrodipicolinate | cytosol | 4.3.3.7, 4.2.1.52 | EGBHEG_00220 or EGBHEG_06380 or EGBHEG_07210 | -
rxn02928_c0: 2,3,4,5-Tetrahydrodipicolinate:NAD+ oxidoreductase | H+ + NADH + (2S,4S)-4-Hydroxy-2,3,4,5-tetrahydrodipicolinate -> H2O + NAD + tetrahydrodipicolinate | cytosol | 1.17.1.8, 1.3.1.26 | EGBHEG_00215 | -
rxn02929_c0: 2,3,4,5-Tetrahydrodipicolinate:NADP+ oxidoreductase | H+ + NADPH + (2S,4S)-4-Hydroxy-2,3,4,5-tetrahydrodipicolinate -> H2O + NADP + tetrahydrodipicolinate | cytosol | 1.17.1.8, 1.3.1.26 | EGBHEG_00215 | -
rxn01974_c0: LL-2,6-Diaminoheptanedioate 2-epimerase | LL-2,6-Diaminopimelate <-> meso-2,6-Diaminopimelate | cytosol | 5.1.1.7 | EGBHEG_21925 or EGBHEG_23000 | -
rxn00313_c0: meso-2,6-diaminoheptanedioate carboxy-lyase (L-lysine-forming) | H+ + meso-2,6-Diaminopimelate -> CO2 + L-Lysine | cytosol | 4.1.1.20 | EGBHEG_07155 | -
rxn03087_c0: N-Succinyl-L-2,6-diaminoheptanedioate:2-oxoglutarate amino-transferase | 2-Oxoglutarate + N-Succinyl-L-2,6-diaminopimelate <-> L-Glutamate + N-Succinyl-L-2-amino-6-oxopimelate | cytosol | 2.6.1.17 | EGBHEG_08760 or EGBHEG_09505 | -